Glycine, serine and threonine metabolism in Homo sapiens
Subsystem of blankName (saracardoso/Metabolic_Models), a genome-scale metabolic model of Homo sapiens. It holds 63 reactions and 50 genes.

1. MAR00457, EC 2.7.1.31
   ATP + glycerate => 3-phospho-D-glycerate + ADP + H+  (cytosol)
   Genes: GLYCTK
   Evidence: PMID 16753811, 216417, 2537226, 6252205 Closed in the default model.

2. MAR03839, EC 1.1.1.95
   3-phospho-D-glycerate + NAD+ <=> 3-phosphonooxypyruvate + H+ + NADH  (cytosol)
   Genes: PHGDH or UBAC2
   Evidence: PMID 14645240

3. MAR03841, EC 2.6.1.52
   3-phosphonooxypyruvate + glutamate <=> 3-phosphoserine + AKG  (cytosol)
   Genes: PSAT1
   Evidence: PMID 12633500, 6089514

4. MAR03843, EC 3.1.3.3
   3-phosphoserine + H2O => Pi + serine  (cytosol)
   Genes: VPS29 or PSPH
   Evidence: PMID 4307821

5. MAR03845, EC 2.1.2.1
   serine + THF => 5,10-methylene-THF + glycine + H2O  (cytosol)
   Genes: SHMT1
   Evidence: PMID 10762066, 6821365, 8505317 Closed in the default model.

6. MAR03901, EC 2.1.1.20
   glycine + SAM => H+ + SAH + sarcosine  (cytosol)
   Genes: GNMT
   Evidence: PMID 9597750 Closed in the default model.

7. MAR04700, EC 1.5.8.4
   formaldehyde + H+ + NADPH + sarcosine => dimethylglycine + H2O + NADP+  (cytosol)
   Genes: PDPR or DMGDH Closed in the default model.

8. MAR04582, EC 2.1.4.1
   arginine + glycine <=> guanidinoacetate + ornithine  (cytosol)
   Genes: GATM
   Evidence: PMID 15465786, 9148748

9. Formation of Hexanoyl-Glycine (MAR11555), EC 2.3.1.13
   glycine + hexanoyl-CoA => CoA + H+ + Hexanoyl-Glycine  (cytosol)
   Genes: GLYAT
   Evidence: PMID 500826, 8283379, 22133302, 8725270 Closed in the default model.

10. Formation of Suberyl-Glycine (MAR11562), EC 2.3.1.13
   glycine + Suberyl Coenzyme A => CoA + H+ + Suberyl-Glycine  (cytosol)
   Genes: GLYAT
   Evidence: PMID 2775902, 947635 Closed in the default model.

11. MAR03883, EC 4.3.1.17, 4.3.1.19
   serine => H+ + NH3 + pyruvate  (cytosol)
   Genes: SDS or SDSL or SRR
   Evidence: PMID 4433562 Closed in the default model.

12. MAR04198, EC 2.6.1.51
   pyruvate + serine => alanine + hydroxypyruvate  (cytosol)
   Genes: AGXT
   Evidence: PMID 10347152, 6469715

13. MAR04200, EC 4.3.1.17, 4.3.1.19
   serine => dehydroalanine + H2O  (cytosol)
   Genes: SDS or SDSL or SRR
   Evidence: PMID 4433562

14. MAR03974, EC 4.3.1.17, 4.3.1.19
   dehydroalanine + H2O => H+ + NH3 + pyruvate  (cytosol)
   Genes: SDS or SDSL or SRR
   Evidence: PMID 15618015, 4156834 Closed in the default model.

15. MAR00460, EC 2.7.1.31
   ATP + glycerate => 3-phospho-D-glycerate + ADP + H+  (mitochondria)
   Genes: GLYCTK
   Evidence: PMID 16753811, 216417, 2537226, 6252205 Closed in the default model.

16. MAR03750, EC 2.3.1.13
   CoA + H+ + isobutyrylglycine => glycine + isobutyryl-CoA  (mitochondria)
   Genes: GLYAT or GLYATL2 or GLYATL1
   Evidence: PMID 3707752 Closed in the default model.

17. MAR03771, EC 2.3.1.13
   CoA + H+ + isovalerylglycine <=> glycine + isovaleryl-CoA  (mitochondria)
   Genes: GLYAT or GLYATL2 or GLYATL1
   Evidence: PMID 3707752

18. MAR03782, EC 2.3.1.13
   2-methylbutyryl-CoA + glycine => 2-methylbutyrylglycine + CoA + H+  (mitochondria)
   Genes: GLYAT or GLYATL2 or GLYATL1
   Evidence: PMID 3707752 Closed in the default model.

19. MAR03847, EC 2.3.1.29
   CoA + L-2-amino-3-oxobutanoic acid <=> acetyl-CoA + glycine  (mitochondria)
   Genes: GCAT

20. Acetylation of Glycine (MAR10357)
   acetyl-CoA + glycine => CoA + H+ + Acetyl-Glycine  (mitochondria)
   Evidence: PMID 24816252

21. Acetylation of Threonine (MAR10403)
   acetyl-CoA + threonine => CoA + H+ + Acetyl-Threonine  (mitochondria)
   Evidence: PMID 24816252 Closed in the default model.

22. Acetylation of Homoserine (MAR10444)
   acetyl-CoA + homoserine => CoA + H+ + Acetylhomoserine  (mitochondria)
   Evidence: PMID 24816252 Closed in the default model.

23. MAR04742, EC 2.3.1.37
   glycine + H+ + succinyl-CoA => 5-aminolevulinate + CO2 + CoA  (mitochondria)
   Genes: ALAS1 or ALAS2 or CPNE7
   Evidence: PMID 7592562

24. MAR04792, EC 2.1.2.1
   5,10-methylene-THF + glycine + H2O <=> serine + THF  (mitochondria)
   Genes: SHMT2
   Evidence: PMID 10762066, 6821365, 8505317

25. MAR08434, EC 1.8.1.4, 2.1.2.10
   S-aminomethyldihydrolipoamide + THF => 5,10-methylene-THF + dihydrolipoamide + H+ + NH3  (mitochondria)
   Genes: DLD and GCSH and AMT and GLDC Closed in the default model.

26. MAR08436, EC 1.8.1.4, 2.1.2.10
   S-aminomethyldihydrolipoylprotein + THF => 5,10-methylene-THF + dihydrolipoylprotein + H+ + NH3  (mitochondria)
   Genes: DLD and GCSH and AMT and GLDC Closed in the default model.

27. MAR08433, EC 1.8.1.4, 2.1.2.10
   glycine + H+ + lipoamide => CO2 + S-aminomethyldihydrolipoamide  (mitochondria)
   Genes: DLD and GCSH and AMT and GLDC Closed in the default model.

28. MAR08435, EC 1.4.4.2
   glycine + H+ + lipoylprotein => CO2 + S-aminomethyldihydrolipoylprotein  (mitochondria)
   Genes: DLD and GCSH and AMT and GLDC Closed in the default model.

29. Formation of Propionyl-Glycine (MAR11502), EC 2.3.1.13
   glycine + propanoyl-CoA => CoA + H+ + Propionyl-Glycine  (mitochondria)
   Genes: GLYAT Closed in the default model.

30. Formation of Tiglylglycine (MAR11509), EC 2.3.1.13
   glycine + tiglyl-CoA => CoA + H+ + Tiglyl Glycine  (mitochondria)
   Genes: GLYAT Closed in the default model.

31. MAR03752, EC 1.3.8.5
   FADH2 + methacrylyl-CoA <=> FAD + isobutyryl-CoA  (mitochondria)
   Genes: ACADSB

32. MAR03772, EC 2.3.1.13
   3-methylcrotonoylglycine + CoA + H+ => 3-methylcrotonyl-CoA + glycine  (mitochondria)
   Genes: GLYAT or GLYATL2 or GLYATL1
   Evidence: PMID 657530, 11406611 Closed in the default model.

33. MAR03770, EC 1.3.8.5
   3-methylcrotonyl-CoA + FADH2 => FAD + isovaleryl-CoA  (mitochondria)
   Genes: ACADSB Closed in the default model.

34. MAR03784, EC 1.3.8.5
   2-methylbutyryl-CoA + FAD => FADH2 + tiglyl-CoA  (mitochondria)
   Genes: ACADSB Closed in the default model.

35. MAR03849, EC 1.5.3.1, 1.5.99.1
   H2O + O2 + sarcosine => formaldehyde + glycine + H2O2  (peroxisome)
   Genes: SARDH or PIPOX Closed in the default model.

36. MAR04789, EC 1.4.3.3
   glycine + H2O + O2 => glyoxalate + H+ + H2O2 + NH3  (peroxisome)
   Genes: DAO Closed in the default model.

37. MAR04791, EC 2.6.1.44
   alanine + glyoxalate => glycine + pyruvate  (peroxisome)
   Genes: AGXT Closed in the default model.

38. MAR04467, EC 2.6.1.51
   pyruvate + serine => alanine + hydroxypyruvate  (peroxisome)
   Genes: AGXT Closed in the default model.

39. MAR03852, EC 1.4.3.21
   aminoacetone + H2O + O2 => H+ + H2O2 + methylglyoxal + NH3  (cytosol)
   Genes: AOC3 Closed in the default model.

40. MAR03856, EC 1.1.1.79, 1.1.1.81
   H+ + methylglyoxal + NADH => D-lactaldehyde + NAD+  (cytosol)
   Genes: GRHPR

41. MAR03860
   H+ + L-2-amino-3-oxobutanoic acid => aminoacetone + CO2  (mitochondria)

42. MAR03939, EC 2.3.1.37
   2-amino-3-oxoadipate + CoA => glycine + succinyl-CoA  (mitochondria)
   Genes: ALAS1 or ALAS2 or CPNE7
   Evidence: PMID 7592562 Closed in the default model.

43. MAR04199, EC 3.5.1.14
   H2O + N-acetyl-L-alanine => acetate + alanine  (cytosol)
   Genes: ABHD14A-ACY1 or ACY1
   Evidence: PMID 9518469 Closed in the default model.

44. MAR04584, EC 2.7.3.2
   ATP + creatine => ADP + creatine-phosphate + H+  (cytosol)
   Genes: CKM or CKMT2 or CKB or CKMT1A or CKMT1B Closed in the default model.

45. MAR04696, EC 1.1.99.1
   choline + NAD+ => betaine_aldehyde + H+ + NADH  (cytosol)
   Genes: CHDH

46. MAR04697, EC 1.2.1.8
   betaine_aldehyde + H2O + NAD+ => betaine + 2 H+ + NADH  (cytosol)
   Genes: ALDH7A1
   Evidence: PMID 10505788, 7646513 Closed in the default model.

47. MAR04699, EC 2.1.1.5
   betaine + homocysteine => dimethylglycine + methionine  (cytosol)
   Genes: BHMT2 or BHMT

48. MAR04698, EC 1.2.1.8
   betaine_aldehyde + H2O + NADP+ => betaine + 2 H+ + NADPH  (cytosol)
   Genes: ALDH7A1
   Evidence: PMID 10505788, 7646513

49. MAR04788, EC 2.6.1.44
   alanine + glyoxalate => glycine + pyruvate  (mitochondria)
   Genes: AGXT2 or AGXT

50. MAR06409, EC 1.8.1.4, 2.1.2.10
   H+ + lipoamide + NADH => dihydrolipoamide + NAD+  (mitochondria)
   Genes: DLD and GCSH and AMT and GLDC
   Evidence: PMID 2643922 Closed in the default model.

51. MAR08437, EC 1.8.1.4, 2.1.2.10
   H+ + lipoylprotein + NADH => dihydrolipoylprotein + NAD+  (mitochondria)
   Genes: DLD and GCSH and AMT and GLDC Closed in the default model.

52. MAR08439, EC 1.5.8.4
   dimethylglycine + FAD + H2O => FADH2 + formaldehyde + sarcosine  (mitochondria)
   Genes: DMGDH Closed in the default model.

53. MAR08441, EC 1.1.99.1
   choline + FAD => betaine_aldehyde + FADH2  (mitochondria)
   Genes: CHDH

54. MAR08440, EC 1.2.1.8
   betaine_aldehyde + H2O + NAD+ => betaine + 2 H+ + NADH  (mitochondria)
   Genes: ALDH7A1

55. MAR09718, EC 2.7.1.39
   ATP + homoserine => ADP + H+ + O-phospho-L-homoserine  (cytosol)

56. MAR09486, EC 4.2.3.1
   H2O + O-phospho-L-homoserine => Pi + threonine  (cytosol)
   Genes: THNSL1

57. MAR04284
   threonine => acetaldehyde + glycine  (cytosol) Closed in the default model.

58. MAR04348, EC 4.3.1.19
   threonine => 2-oxobutyrate + H+ + NH3  (cytosol)
   Genes: SDS or SDSL Closed in the default model.

59. MAR08442, EC 1.2.7.2
   2-oxobutyrate + CoA + NAD+ => CO2 + NADH + propanoyl-CoA  (cytosol) Closed in the default model.

60. MAR05392, EC 6.3.2.17
   6 ATP + 6 glutamate + THF => 6 ADP + 6 H+ + 6 Pi + THF-hexaglutamate  (cytosol)
   Genes: FPGS
   Evidence: PMID 16859665, 2645826, 2695555, 7027025, 7142207

61. MAR05393, EC 3.4.19.9
   6 H2O + THF-hexaglutamate => 6 glutamate + THF  (cytosol)
   Genes: GGH
   Evidence: PMID 12909365, 16859665

62. MAR07702, EC 1.1.1.79, 1.1.1.81
   glyoxalate + H+ + NADPH <=> glycolate + NADP+  (cytosol)
   Genes: GRHPR

63. MAR07703, EC 1.1.3.15
   glycolate + O2 => glyoxalate + H2O2  (cytosol)
   Genes: HAO1 or HAO2 Closed in the default model.

Genes: GLYCTK, GLYAT, GLYATL2, GLYATL1, ACADSB, PHGDH, UBAC2, PSAT1, VPS29, PSPH, SHMT1, GCAT, SARDH, PIPOX, AOC3, GRHPR, SDS, SDSL, SRR, GNMT, ALAS1, ALAS2, CPNE7, AGXT, ABHD14A-ACY1, ACY1, GATM, CKM, CKMT2, CKB, CKMT1A, CKMT1B, CHDH, ALDH7A1, BHMT2, BHMT, PDPR, DMGDH, AGXT2, DAO, SHMT2, FPGS, GGH, DLD, GCSH, AMT, GLDC, HAO1, HAO2, THNSL1